Amino sugar and nucleotide sugar metabolism in Xanthobacter autotrophicus (strain ATCC BAA-1158 / Py2)
Subsystem of Path2Models BMID000000140481, a genome-scale metabolic model of Xanthobacter autotrophicus (strain ATCC BAA-1158 / Py2). It holds 29 reactions and 36 genes.
The model assigns no subsystems; reactions are grouped by the KEGG pathway of their KEGG reaction, so a group may be only a fragment of its pathway. Arrows are two-way because the pipeline did not curate directions.

1. UDP-glucose 4-epimerase (MNXR55998_i), EC 5.1.3.2
   UDP-D-glucose(2-) <=> UDP-alpha-D-galactose  (intracellular)
   Genes: Xaut_4679 or MetaCyc_GHS6_4737_MONOMER

2. UDP-glucose:alpha-D-galactose-1-phosphate uridylyltransferase (MNXR56013_i), EC 2.7.7.12
   alpha-D-galactose 1-phosphate(2-) + UDP-D-glucose(2-) <=> alpha-D-glucose 1-phosphate(2-) + UDP-alpha-D-galactose  (intracellular)

3. alpha-D-Glucose 1-phosphate 1,6-phosphomutase (MNXR34277_i), EC 5.4.2.10, 5.4.2.2, 5.4.2.5, 5.4.2.6, 5.4.2.8
   alpha-D-glucose 6-phosphate(2-) <=> alpha-D-glucose 1-phosphate(2-)  (intracellular)
   Genes: Xaut_1929 or MetaCyc_GHS6_1951_MONOMER

4. UTP:alpha-D-glucose-1-phosphate uridylyltransferase (MNXR37123_i), EC 2.7.7.9
   H(+) + diphosphate(3-) + UDP-D-glucose(2-) <=> H(+) + UTP (3-) + alpha-D-glucose 1-phosphate(2-)  (intracellular)
   Genes: Xaut_0389 or MetaCyc_GHS6_391_MONOMER

5. UTP:N-acetyl-alpha-D-glucosamine-1-phosphate uridylyltransferase (MNXR5200_i), EC 2.7.7.23
   H(+) + diphosphate(3-) + UDP-N-acetyl-alpha-D-glucosamine(2-) <=> H(+) + UTP (3-) + N-acetyl-alpha-D-glucosamine 1-phosphate(2-)  (intracellular)
   Genes: Xaut_4419 or MetaCyc_GHS6_4476_MONOMER

6. Acetyl-CoA:D-glucosamine-1-phosphate N-acetyltransferase (MNXR2417_i), EC 2.3.1.157
   H(+) + CoA + N-acetyl-alpha-D-glucosamine 1-phosphate(2-) <=> acetyl-CoA(4-) + alpha-D-glucosamine 1-phosphate(1-)  (intracellular)
   Genes: Xaut_4419 or MetaCyc_GHS6_4476_MONOMER

7. D-Glucosamine 1-phosphate 1,6-phosphomutase (MNXR4183_i), EC 5.4.2.10, 5.4.2.2
   alpha-D-glucosamine 1-phosphate(1-) <=> 2-ammonio-2-deoxy-D-glucopyranose 6-phosphate(1-)  (intracellular)
   Genes: Xaut_2566 or MetaCyc_GHS6_2592_MONOMER

8. L-glutamine:D-fructose-6-phosphate isomerase (deaminating) (MNXR37162_i), EC 2.6.1.16
   L-glutamine zwitterion + beta-D-fructofuranose 6-phosphate(2-) <=> 2-ammonio-2-deoxy-D-glucopyranose 6-phosphate(1-) + L-glutamate  (intracellular)
   Genes: Xaut_4418 or Xaut_4173 or MetaCyc_GHS6_4475_MONOMER

9. D-glucosamine-6-phosphate aminohydrolase (ketol isomerizing) (MNXR37125_i), EC 3.5.99.6
   H2O + 2-ammonio-2-deoxy-D-glucopyranose 6-phosphate(1-) <=> NH4(+) + beta-D-fructofuranose 6-phosphate(2-)  (intracellular)
   Genes: Xaut_4173 or Xaut_4418

10. alpha-D-Glucose 6-phosphate ketol-isomerase (MNXR35757_i), EC 5.3.1.9
   beta-D-fructofuranose 6-phosphate(2-) <=> alpha-D-glucose 6-phosphate(2-)  (intracellular)
   Genes: Xaut_1250 or MetaCyc_GHS6_1263_MONOMER

11. ATP:alpha-D-glucose 6-phosphotransferase (MNXR14890_i), EC 2.7.1.1, 2.7.1.2
   H(+) + alpha-D-glucose 6-phosphate(2-) + ADP <=> ATP + alpha-D-glucose  (intracellular)
   Genes: Xaut_2047 or Xaut_4319

12. Polyphosphate:D-glucose 6-phosphotransferase (MNXR14977_i), EC 2.7.1.63
   an oligophosphate + alpha-D-glucose <=> an oligophosphate + alpha-D-glucose 6-phosphate(2-)  (intracellular)
   Genes: Xaut_2047 or Xaut_4319

13. ATP:D-fructose 6-phosphotransferase (MNXR35952_i), EC 2.7.1.1, 2.7.1.4
   H(+) + ADP + beta-D-fructofuranose 6-phosphate(2-) <=> beta-D-fructofuranose + ATP  (intracellular)
   Genes: Xaut_2416

14. D-mannose-6-phosphate aldose-ketose-isomerase (MNXR35641_i), EC 5.3.1.8
   beta-D-fructofuranose 6-phosphate(2-) <=> D-mannopyranose 6-phosphate(2-)  (intracellular)
   Genes: Xaut_3549 or Xaut_3550 or MetaCyc_GHS6_3589_MONOMER

15. Protein-N(pai)-phosphohistidine:sugar N(pai)-phosphotransferase (MNXR15097_i), EC 2.7.1.69
   2 H(+) + D-mannopyranose 6-phosphate(2-) + Protein histidine <=> D-mannopyranose + Protein N(pi)-phospho-L-histidine  (intracellular)
   Genes: Xaut_2848

16. ATP:D-mannose 6-phosphotransferase (MNXR2949_i), EC 2.7.1.1, 2.7.1.7
   H(+) + D-mannopyranose 6-phosphate(2-) + ADP <=> D-mannopyranose + ATP  (intracellular)
   Genes: Xaut_2848

17. D-mannose 6-phosphate 1,6-phosphomutase (MNXR4351_i), EC 5.4.2.8
   alpha-D-mannose 1-phosphate(2-) <=> D-mannopyranose 6-phosphate(2-)  (intracellular)
   Genes: Xaut_1929 or MetaCyc_GHS6_1951_MONOMER

18. UDP-glucuronate 4-epimerase (MNXR5459_i), EC 5.1.3.6
   UDP-alpha-D-galacturonate <=> UDP-alpha-D-glucuronate(3-)  (intracellular)
   Genes: Xaut_3569

19. UDP-glucose:NAD+ 6-oxidoreductase (MNXR24865_i), EC 1.1.1.22
   H2O + UDP-D-glucose(2-) + 2 NAD(+) <=> 3 H(+) + 2 NADH(2-) + UDP-alpha-D-glucuronate(3-)  (intracellular)
   Genes: Xaut_3551 or MetaCyc_GHS6_3591_MONOMER

20. UDP-N-acetylmuramate:NADP+ oxidoreductase (MNXR56251_i), EC 1.1.1.158
   H(+) + NADH(2-) + UDP-N-acetyl-3-O-(1-carboxylatovinyl)-alpha-D-glucosamine <=> UDP-N-acetyl-alpha-D-muramate + NAD(+)  (intracellular)
   Genes: Xaut_0324

21. UDP-N-acetylmuramate:NADP+ oxidoreductase (MNXR55988_i), EC 1.1.1.158
   H(+) + UDP-N-acetyl-3-O-(1-carboxylatovinyl)-alpha-D-glucosamine + NADPH <=> NADP(+) + UDP-N-acetyl-alpha-D-muramate  (intracellular)
   Genes: Xaut_0324 or MetaCyc_GHS6_326_MONOMER

22. UDP-N-acetyl-D-glucosamine 2-epimerase (MNXR55977_i), EC 3.2.1.-, 3.2.1.183, 5.1.3.14
   H2O + UDP-N-acetyl-alpha-D-glucosamine(2-) <=> H(+) + UDP + N-acetyl-alpha-D-mannosamine  (intracellular)
   Genes: Xaut_1736

23. UDP-N-acetyl-D-glucosamine 2-epimerase (MNXR55976_i), EC 5.1.3.14
   UDP-N-acetyl-alpha-D-glucosamine(2-) <=> UDP-N-acetyl-alpha-D-mannosamine  (intracellular)
   Genes: Xaut_1736 or MetaCyc_GHS6_1752_MONOMER

24. Phosphoenolpyruvate:UDP-N-acetyl-D-glucosamine 1-carboxyvinyl-transferase (MNXR55980_i), EC 2.5.1.7
   UDP-N-acetyl-alpha-D-glucosamine(2-) + phosphoenolpyruvate <=> UDP-N-acetyl-3-O-(1-carboxylatovinyl)-alpha-D-glucosamine + phosphate  (intracellular)
   Genes: Xaut_3131 or MetaCyc_GHS6_3161_MONOMER

25. chitobiose N-acetylglucosaminohydrolase (MNXR5635_i), EC 3.2.1.52
   N,N'-diacetylchitobiose + H2O <=> 2 N-acetyl-D-glucosamine  (intracellular)
   Genes: Xaut_4411 or MetaCyc_GHS6_4468_MONOMER

26. N-acetylmuramate 6-phosphate hydro-lyase (N-acetyl-D-glucosamine 6-phosphate forming) (MNXR393_i), EC 4.2.1.126
   (R)-lactate + N-acetyl-D-glucosamine 6-phosphate <=> N-acetyl-beta-muramate 6-phosphate + H2O  (intracellular)

27. Chitin amidohydrolase (MNXR35708_i), EC 3.5.1.41
   H2O + chitin <=> acetate + chitosan  (intracellular)
   Genes: MetaCyc_GHS6_3322_MONOMER or MetaCyc_GHS6_3491_MONOMER

28. GTP:alpha-D-mannose-1-phosphate guanylyltransferase (MNXR3412_i), EC 2.7.7.13
   H(+) + GTP + alpha-D-mannose 1-phosphate(2-) <=> diphosphate(3-) + GDP-alpha-D-mannose  (intracellular)
   Genes: Xaut_3550 or MetaCyc_GHS6_3590_MONOMER

29. GDP:D-mannose-1-phosphate guanylyltransferase (MNXR55693_i), EC 2.7.7.22
   H(+) + GDP-alpha-D-mannose + phosphate <=> H(+) + GDP(2-) + alpha-D-mannose 1-phosphate(2-)  (intracellular)
   Genes: Xaut_3550 or MetaCyc_GHS6_3590_MONOMER